1457233.0 (lanl/friendlyNets): Arginine and proline metabolism
Organism: Mucilaginibacter auburnensis
19 reactions and 16 genes.
The model file names no subsystems; reactions are grouped by the subsystem or pathway that their identifiers have in BiGG, VMH, KEGG or MetaCyc, so a group may be only a fragment of its pathway.

1. carbamoyl-phosphate:N2-succinyl-L-ornithine carbamoyltransferase (rxn14372_c0), EC 2.1.3.11
   Carbamoylphosphate + N2-Succinyl-L-ornithine + H+ -> N-Succinyl-L-citrulline + Phosphate  (cytosol)
   Genes: WP_100340962.1

2. L-Arginine iminohydrolase (rxn00395_c0), EC 3.5.3.6
   H2O + L-Arginine -> Citrulline + NH3  (cytosol)
   Genes: WP_211290043.1

3. 4-Guanidinobutanamide amidohydrolase (rxn02275_c0), EC 3.5.1.4
   4-Guanidinobutanamide + H2O -> 4-Guanidinobutanoate + NH3  (cytosol)
   Genes: WP_100342407.1 or WP_100340895.1

4. L-arginine carboxy-lyase (agmatine-forming) (rxn00405_c0), EC 4.1.1.19
   L-Arginine + H+ -> Agmatine + CO2  (cytosol)
   Genes: WP_100341106.1

5. Agmatine iminohydrolase (rxn01029_c0), EC 3.5.3.12
   H2O + Agmatine -> NH3 + N-Carbamoylputrescine  (cytosol)
   Genes: WP_100342406.1

6. N-Carbamoylputrescine amidohydrolase (rxn00853_c0), EC 3.5.1.53
   N-Carbamoylputrescine + H2O + 2 H+ -> Putrescine + CO2 + NH3  (cytosol)
   Genes: WP_100342407.1

7. carboxyspermidine:NADP+ oxidoreductase (rxn15947_c0), EC 1.5.1.-, 1.5.1.43
   NADPH + H+ + Putrescine + L-Aspartate4-semialdehyde -> H2O + NADP + (2S)-2-amino-5-[(3-aminopropyl)amino]pentanoate  (cytosol)

8. carboxyspermidine carboxy-lyase (spermidine-forming) (rxn15949_c0), EC 4.1.1.-, 4.1.1.96
   (2S)-2-amino-5-[(3-aminopropyl)amino]pentanoate + H+ -> CO2 + Spermidine  (cytosol)

9. L-Proline:NADP+ 5-oxidoreductase (rxn00931_c0), EC 1.5.1.2
   NADP + L-Proline <-> 1-Pyrroline-5-carboxylate + NADPH + 2 H+  (cytosol)
   Genes: WP_100340969.1

10. L-Proline:NAD+ 5-oxidoreductase (rxn00929_c0), EC 1.5.1.2
   NAD + L-Proline <-> NADH + 2 H+ + 1-Pyrroline-5-carboxylate  (cytosol)
   Genes: WP_100340969.1

11. N-acetyl-L-glutamate-5-semialdehyde:NADP+ 5-oxidoreductase (phosphrylating) (rxn02465_c0), EC 1.2.1.38
   n-acetylglutamyl-phosphate + NADPH + H+ -> 2-Acetamido-5-oxopentanoate + NADP + Phosphate  (cytosol)
   Genes: WP_100340960.1

12. ATP:L-glutamate 5-phosphotransferase (rxn00179_c0), EC 2.7.2.11
   L-Glutamate + ATP -> L-Glutamyl 5-phosphate + ADP  (cytosol)
   Genes: WP_100341397.1

13. L-glutamate-5-semialdehyde:NADP+ 5-oxidoreductase (phosphorylating) (rxn02373_c0), EC 1.2.1.41
   NADPH + H+ + L-Glutamyl 5-phosphate -> L-Glutamate5-semialdehyde + NADP + Phosphate  (cytosol)
   Genes: WP_100341396.1

14. L-Glutamate 5-semialdehyde:NAD+ oxidoreductase (rxn00183_c0), EC 1.2.1.88, 1.5.1.12
   H2O + NAD + L-Glutamate5-semialdehyde -> NADH + L-Glutamate + 2 H+  (cytosol)
   Genes: WP_100342639.1

15. Acetyl-CoA:L-glutamate N-acetyltransferase (rxn00192_c0), EC 2.3.1.1
   Acetyl-CoA + L-Glutamate -> N-Acetyl-L-glutamate + CoA + H+  (cytosol)
   Genes: WP_100340330.1 or WP_100342446.1 or WP_100341778.1 or WP_100340653.1 or WP_100340930.1

16. L-Ornithine:2-oxo-acid aminotransferase (rxn00467_c0), EC 2.6.1.13
   L-Glutamate + L-Glutamate5-semialdehyde -> 2-Oxoglutarate + Ornithine  (cytosol)

17. L-ornithine carboxy-lyase (putrescine-forming) (rxn00470_c0), EC 4.1.1.17
   Ornithine + H+ -> CO2 + Putrescine  (cytosol)

18. Carbamoyl-phosphate:L-ornithine carbamoyltransferase (rxn01019_c0), EC 2.1.3.3
   Ornithine + Carbamoylphosphate -> Phosphate + H+ + Citrulline  (cytosol)

19. L-glutamate 5-semialdehyde dehydratase (spontaneous) (rxn02374_c0)
   L-Glutamate5-semialdehyde -> H2O + H+ + 1-Pyrroline-5-carboxylate  (cytosol)

Genes: WP_100341397.1, WP_100340330.1, WP_100342446.1, WP_100341778.1, WP_100340653.1, WP_100340930.1, WP_100340962.1, WP_211290043.1, WP_100342407.1, WP_100340895.1, WP_100341106.1, WP_100340969.1, WP_100341396.1, WP_100340960.1, WP_100342639.1, WP_100342406.1